Reactions with no subsystem in an organism or community that the file does not name
Subsystem of 1496.4688.PATRIC.KEGGprot.bhi (csbl/cdifficile_diet_interactions), a genome-scale metabolic model of an organism or community that the file does not name. It holds 105 reactions and 180 genes.
The model names genes by KEGG entries, such as cpaf:C6V80_04745. These are probably homologs, not this organism's own genes.

1. Pled, EC 2.7.7.65
   2 GTP <=> cdiGMP + 2 PPi + 2 H+  (cytosol)
   Genes: cpaf:C6V80_04745 or nap:C3L23_00405 or acp:A2cp1_2397 or mpz:Marpi_0688 or ful:C4N20_05215 or mev:Metev_1159 or gpa:GPA_18190 or taf:THA_710 or nap:C3L23_05350 or ddf:DEFDS_0740 or rpg:MA5_02515 or afl:Aflv_1936 or wen:wHa_01880 or pcar:PC2016_2763 or emt:CPZ25_011810 or ptn:PTRA_a3180 or aar:Acear_0873 or mpy:Mpsy_3013 or hebr:AEBR_0662 or pdc:CDIF630_00650 or ahs:AHALO_2094 or clj:CLJU_c28290 or mzi:HWN40_06070 or mfz:AOB57_012800 or mmaz:MmTuc01_3093 or csq:CSCA_1944 or aell:AELL_1564 or tjr:TherJR_1765 or cthd:CDO33_10005 or jal:BZG29_19220 or kst:KSMBR1_1896 or mbu:Mbur_1899 or mgm:Mmc1_2943 or mbu:Mbur_2108 or asoc:CB4_03438 or pseg:D3H65_14115 or gtl:EP073_00665 or brn:D1F64_13535 or mls:MSLAZ_1145 or mpli:E1742_00420 or sul:SYO3AOP1_1477 or orm:HTY61_05640 or pht:BLM14_10260 or dei:C4375_17490

2. Phosphodiesterase (Misleading), EC 3.1.4.52
   H2O + cdiGMP <=> 5'-Phosphoguanylyl(3'->5')guanosine + H+  (cytosol)
   Genes: cko:CKO_00437 or pzu:PHZ_c0552 or ksc:CD178_02739 or vas:GT360_09370 or esc:Entcl_0775 or kna:B0W47_00965 or lbq:CKQ53_14005

3. ATP:adenylylsulfate 3'-phosphotransferase, EC 2.7.1.25
   Adenylylselenate + ATP <=> 3'-Phosphoadenylylselenate + ADP + H+  (cytosol)
   Genes: azz:DEW08_13305 or cace:CACET_c13400 or siw:GH266_22410 or age:AA314_06455 or dvn:HQ394_03370

4. Dihydrolipoamide Dehydrogenase, EC 1.8.1.4
   Dihydrolipoamide + NAD <=> Lipoamide + NADH + H+  (cytosol)
   Genes: cdf:CD630_07230 or cdf:CD630_00390

5. PYRUVATEDECARB-RXN, EC 1.2.4.1
   Pyruvate + H+ + Lipoamide => S-Acetyldihydrolipoamide + CO2  (cytosol)
   Genes: lhf:JCM16775_0837 or lgo:JCM16774_1759

6. 3-Methyl-2-Oxobutanoate:Lipoamide Oxidoreductase(Decarboxylating And Acceptor-2-Methylpropanoylating), EC 1.2.4.4
   H+ + 3-Methyl-2-oxobutanoate + Lipoamide => S-(2-Methylpropionyl)-dihydrolipoamide + CO2  (cytosol)
   Genes: vbs:EGM51_15505

7. 2-oxoisovalerate dehydrogenase, putative / 3-methyl-2-oxobutanoate dehydrogenase, putative / branched-chain alpha-keto acid dehydrogenase E1 alpha subunit, putative, EC 1.2.4.4
   2-Oxo-3-methylvalerate + H+ + Lipoamide <=> S-(2-Methylbutanoyl)-dihydrolipoamide + CO2  (cytosol)
   Genes: vbs:EGM51_15505

8. tRNA-guanine:queuine tRNA-ribosyltransferase, EC 2.4.2.29
   Base Q + tRNA guanine <=> tRNA queuine + Guanine  (cytosol)
   Genes: psf:PSE_3210 or cdf:CD630_28020

9. 3'(2'),5'-BISPHOSPHATE-NUCLEOTIDASE-RXN, EC 3.1.3.7
   Adenosine 3-5-bisphosphate + H2O => Phosphate + AMP  (cytosol)
   Genes: oho:Oweho_1258 or pdf:CD630DERM_13110 or kst:KSMBR1_2007 or dal:Dalk_2742 or txy:Thexy_1257

10. CTP:tRNA cytidylyltransferase, EC 2.7.7.72
   CTP + tRNA with a 3' cytidine <=> tRNA with a 3' CC + PPi + H+  (cytosol)
   Genes: taci:TDSAC_1224 or carg:RSJ17_11065 or cdf:CD630_24660

11. ATP:tRNA adenylyltransferase, EC 2.7.7.72
   tRNA with a 3' CC + ATP <=> tRNA with a 3' CCA end + PPi + H+  (cytosol)
   Genes: taci:TDSAC_1224 or carg:RSJ17_11065 or cdf:CD630_24660

12. 2-oxoglutarate synthase, EC 1.2.7.3
   CO2 + H+ + Succinyl-CoA + Reducedferredoxin <=> CoA + 2-Oxoglutarate + Oxidizedferredoxin  (cytosol)
   Genes: pfu:PF1771 or cdf:CD630_01160 or pdc:CDIF630_02431 or cdf:CD630_01170 or cdf:CD630_21991 or cdf:CD630_01180 or cdf:CD630_21970 or pdc:CDIF630_02671 or pdc:CDIF630_02672 or pdc:CDIF630_02669 or cdf:CD630_01150 or cdf:CD630_21980 or pdc:CDIF630_02670

13. N-Acetylmuramoyl-Ala amidohydrolase, EC 3.5.1.28
   N-Acetylmuramoyl-Ala + H2O <=> N-Acetyl-D-muramoate + L-Alanine  (cytosol)
   Genes: csq:CSCA_5254 or ctyk:CTK_C04620 or fpf:DCC35_18615 or roc:HF520_02550 or hmo:HM1_2867 or pdc:CDIF630_03024 or dtn:DTL3_1149 or phx:KGNDJEFE_00736 or micg:GJV80_20440 or cdf:CD630_27840 or cpo:COPRO5265_1143 or cdrk:B9W14_18950 or eat:EAT1b_2208 or meku:HUW50_01510 or cbk:CLL_A3205 or cno:NT01CX_2157 or cdc:CD196_1488 or ruk:A4V00_09040 or bacy:QF06_16205 or ctyk:CTK_C04630 or cdf:CD630_35630 or cdc:CD196_2625 or aur:HMPREF9243_1865 or cdf:CD630_01060 or bacq:DOE78_23035 or cbol:CGC65_22710 or cdf:CD630_18980 or pdc:CDIF630_03047 or cdf:CD630_07840 or aqt:FN924_06715 or pdc:CDIF630_02416

14. Protein biosynthesis
   0.5 L-Isoleucine + 0.05 L-Tryptophan + 0.5 L-Alanine + 0.25 L-Arginine + 0.5 L-Asparagine + 0.5 L-Aspartate + 0.05 L-Cysteine + 0.25 L-Glutamine + 0.5 L-Glutamate + 0.5 Glycine + 0.05 L-Histidine + 0.5 L-Leucine + 0.5 L-Lysine + 0.25 L-Methionine + 0.5 L-Phenylalanine + 0.25 L-Proline + 0.5 L-Serine + 0.5 L-Threonine + 0.25 L-Tyrosine + 0.5 L-Valine + H2O + 20 ATP => Protein biosynthesis + 20 ADP + 20 Phosphate  (cytosol)

15. Biomass Reaction
   0.4 Protein biosynthesis + 0.15 RNA transcription + 0.05 DNA replication + 0.05 Lipid + 0.2 Cell Wall polymer + 0.2 Cofactor Pool + 20 H2O + 20 ATP => Biomass + 20 ADP + 20 Phosphate  (cytosol)

16. Nicotinate Nucleotide Pyrophosphate Phosphoribosyltransferase Carboxylating
   3 Quinolinate + H+ + 5 PRPP => 6 PPi + 13 CO + 3 Nicotinate ribonucleotide  (cytosol)
   Genes: pdc:CDIF630_02610

17. acetyl-CoA:corrinoid protein O-acetyltransferase, EC 2.3.1.169
   Corrinoid + Acetyl-CoA + 2 H+ <=> Methylcorrinoid + CoA + CO  (cytosol)
   Genes: cdf:CD630_07280

18. O3-Acetyl-L-serine acetate-lyase (adding hydrogen sulfide), EC 2.5.1.47, 2.5.1.49
   H2S2O3 + O-Acetyl-L-serine + trdrd <=> Acetate + Sulfite + trdox + H+ + L-Cysteine  (cytosol)
   Genes: cdf:CD630_18250 or pfla:Pflav_073950 or cdf:CD630_16650 or cdf:CD630_15940

19. Citrate Oxaloacetate-Lyase (Forming Acetate From The Pro-S Carboxymethyl Group Of Citrate), EC 4.1.3.6
   Citrate <=> Acetate + Oxaloacetate  (cytosol)
   Genes: abri:DFR85_13855

20. Hydrogen Sulfide Nadp Oxidoreductase
   3 H2O + NADP + H2S <=> NADPH + 5 H+ + Sulfite  (cytosol)
   Genes: cdf:CD630_22320 or cdf:CD630_22310 or tsh:Tsac_1655 or cdf:CD630_22330

21. thiazole phosphate synthesis
   ATP + L-Tyrosine + L-Cysteine + 1-deoxy-D-xylulose5-phosphate => 4-Hydroxy-benzylalcohol + H2O + CO2 + PPi + AMP + L-Alanine + 2 H+ + 4-Methyl-5--2-phosphoethyl-thiazole  (cytosol)

22. 4-hydroxy-benzyl-alcohol dehydrogenase
   NAD + 4-Hydroxy-benzylalcohol <=> NADH + H+ + p-Hydroxybenzaldehyde  (cytosol)

23. 6-Phospho-Beta-D-Glucosyl-(1->4)-D-Glucose 6-Phosphoglucohydrolase, EC 3.2.1.86
   cellobiose 6-phoshate + H2O <=> beta-D-Glucose 6-phosphate + beta-D-Glucose  (cytosol)
   Genes: cdf:CD630_08180 or cdc:CD196_2927 or cdf:CD630_31240 or cdf:CD630_30960 or cdf:CD630_28820 or cdf:CD630_30950 or cdf:CD630_03890 or cdf:CD630_31150 or pdc:CDIF630_03362

24. NADH:(quinone-acceptor) oxidoreductase, EC 1.6.5.2
   Vitamin K + NADH + H+ <=> Reduced Vitamin K + NAD  (cytosol)
   Genes: dat:HRM2_16600 or cdc:CD196_1330 or dto:TOL2_C35980 or bbp:BBPR_1114 or rpj:N234_36945 or mhi:Mhar_2273 or cdf:CD630_08100 or dwd:DSCW_49790

25. Histidinol dehydrogenase, EC 1.1.1.23
   H2O + 2 NAD + L-Histidinol <=> 2 NADH + 3 H+ + L-Histidine  (cytosol)
   Genes: cdf:CD630_15820

26. Udp Glucose Nad 6 Oxidoreductase
   H2O + NAD + UDP-glucose => UDPglucuronate + NADH + 4 H+  (cytosol)
   Genes: cdf:CD630_27710

27. precorrin-6Y C5,15-methyltransferase (decarboxylating), EC 2.1.1.132
   Cobalt-precorrin 6B + 2 S-Adenosyl-L-methionine <=> Cobalt-precorrin 8 + CO2 + 2 S-Adenosyl-homocysteine + H+  (cytosol)
   Genes: cdf:CD630_34270 or mfs:MFS40622_0928 or cdc:CD196_3204

28. (S)-2-Aceto-2-hydroxybutanoate pyruvate-lyase (carboxylating), EC 2.2.1.6
   2-Hydroxyethyl-ThPP + 2-Oxobutyrate <=> TPP + 2-Aceto-2-hydroxybutanoate  (cytosol)
   Genes: cdf:CD630_15660

29. 2-Acetolactate pyruvate-lyase (carboxylating), EC 2.2.1.6
   Pyruvate + 2-Hydroxyethyl-ThPP <=> TPP + ALCTT  (cytosol)
   Genes: cdf:CD630_15660

30. Se-Adenosylselenohomocysteine hydrolase, EC 3.3.1.1
   Se-Adenosylselenohomocysteine + H2O <=> Selenohomocysteine + Adenosine  (cytosol)
   Genes: prg:RB151_009590

31. rxn03282, EC 1.1.1.1
   5beta-Cholestane-3alpha,7alpha,26-triol + NAD <=> 3alpha,7alpha-Dihydroxy-5beta-cholestan-26-al + NADH + H+  (cytosol)
   Genes: toc:Toce_0214 or pfu:PF0075

32. 3alpha,7alpha-Dihydroxy-5beta-cholestan-26-al:NAD+ oxidoreductase, EC 1.2.1.3
   H2O + NAD + 3alpha,7alpha-Dihydroxy-5beta-cholestan-26-al <=> 3alpha,7alpha-Dihydroxy-5beta-cholestanate + NADH + 2 H+  (cytosol)
   Genes: cdf:CD630_22060

33. Sterol Nadph Oxygen Oxidoreductase 14 Methyl Cleaving
   2 Obtusifoliol + 2 NADPH + 3 O2 => 2 delta8,14 -Sterol + 2 H2O + 2 NADP + 2 Formate + 4 H+  (cytosol)
   Genes: mmob:F6R98_20975

34. Lanosterol Nadph Oxygen Oxidoreductase 14 Methyl Cleaving
   2 Lanosterol + 2 NADPH + 3 O2 => 2 4,4-Dimethyl-5alpha-cholesta-8,14,24-trien-3beta-ol + 2 H2O + 2 NADP + 2 Formate + 4 H+  (cytosol)
   Genes: mmob:F6R98_20975

35. UDP-N-acetyl-D-glucosamine:protein-O-beta-N-acetyl-D-glucosaminyl transferase, EC 2.4.1.255
   [Protein]-L-serine + UDP-N-acetylglucosamine <=> [Protein]-3-O-(N-acetyl-D-glucosaminyl)-L-serine + UDP  (cytosol)
   Genes: aba:Acid345_4728

36. Fructokinase, EC 2.7.1.1, 2.7.1.4
   ATP + D-Fructose <=> ADP + H+ + D-fructose-6-phosphate  (cytosol)
   Genes: cdf:CD630_18060

37. Purine-Nucleoside:Phosphate Ribosyltransferase, EC 2.4.2.1
   Purine + Ribose 1-phosphate => Nebularine + Phosphate  (cytosol)
   Genes: ols:Olsu_1422 or cdc:CD196_1084

38. Methanol Hydrogen Peroxide Oxidoreductase, EC 1.11.1.21, 1.11.1.6, 1.11.1.7
   Methanol + H2O2 => Formaldehyde + 2 H2O  (cytosol)
   Genes: rsa:RSal33209_0845

39. 2-Propyn-1-al:NAD+ oxidoreductase, EC 1.2.1.3
   2-Propyn-1-al + H2O + NAD <=> Propynoate + NADH + 2 H+  (cytosol)
   Genes: cdf:CD630_22060

40. 4-(phosphonooxy)threonine:NAD oxidoreductase, EC 1.1.1.262
   NAD + 4-(Phosphonooxy)-threonine => NADH + CO2 + 3-Amino-2-oxopropyl phosphate  (cytosol)
   Genes: rhj:HZY79_12550

41. (5-L-Glutamyl)-Peptide:Se-Methylselenocysteine 5-Glutamyltransferase, EC 2.3.2.2
   Se-Methylselenocysteine + (5-L-Glutamyl)-peptide <=> 5-L-Glutamyl-Se-methylselenocysteine + Peptide  (cytosol)
   Genes: cdf:CD630_15340

42. gamma-glutamyltranspeptidase family protein, EC 2.3.2.2
   Leukotriene C4 + H2O <=> LTD4 + 2-Aminoglutaric acid  (cytosol)
   Genes: cdf:CD630_15340

43. Gamma Glutamyl Beta Aminopropiononitrile Amidohydrolase
   2-Aminoglutaric acid + H+ + L-3-Cyanoalanine => gamma-Glutamyl-3-aminopropiononitrile + H2O + CO2  (cytosol)
   Genes: cdf:CD630_15340

44. UDP-glucose:ditrans,octacis-undecaprenyl-phosphate glucose phosphotransferase, EC 2.7.8.31
   (2Z,6Z,10Z,14Z,18Z,22Z,26Z,30Z,34E,38E)-3,7,11,15,19,23,27,31,35,39,43-undecamethyltetratetraconta-2,6,10,14,18,22,26,30,34,38,42-undecaen-1-yl phosphate + UDP-glucose <=> alpha-D-Glucopyranosyl-diphospho-ditrans,octacis-undecaprenol + UMP  (cytosol)
   Genes: pbor:BSF38_00473

45. Monocarboxylic acid amide amidohydrolase, EC 3.5.1.4
   Monocarboxylic acid amide + H2O <=> NH3 + Carboxylic acid  (cytosol)
   Genes: fbt:D770_25305 or lagg:B0E33_10030 or vei:Veis_0353

46. Cyanoglycoside glucohydrolase, EC 3.2.1.21
   Cyanoglycoside + H2O <=> Cyanohydrin + D-Glucose  (cytosol)
   Genes: now:GBF35_11770 or noa:BKM31_32915

47. B-Galactosidase, EC 3.2.1.108, 3.2.1.23
   Galactose + D-Glucose => LACT + H2O  (cytosol)
   Genes: mbas:ALGA_0699

48. ATP:N-acetyl-D-glucosamine 1-phosphotransferase, EC 2.7.1.162
   ATP + N-Acetyl-beta-D-glucosamine <=> 2-acetamido-2-deoxy-1-O-phosphonato-alpha-D-glucopyranose + ADP + H+  (cytosol)
   Genes: rtr:RTCIAT899_CH00165 or mro:MROS_1678

49. Atp:L-Selenomethione S-Adenosyltransferase, EC 2.5.1.6
   H2O + ATP + Selenomethionine <=> Se-Adenosylselenomethionine + Phosphate + PPi + H+  (cytosol)
   Genes: cdf:CD630_01300

50. Aconitate Hydratase, Glyoxysome, EC 4.2.1.3
   Citrate <=> Isocitrate  (cytosol)
   Genes: cdf:CD630_08330

51. Cytochrome C Oxidase, EC 1.7.2.1, 1.9.3.1
   4 Cytochrome c2+ + O2 + 4 H+ <=> 4 Cytochrome c3+ + 2 H2O  (cytosol)
   Genes: hhy:Halhy_4875

52. [enzyme]-S-sulfanylcysteine:tRNA-uridine sulfurtransferase(ATP-hydrolysing), EC 2.8.1.4
   tRNA uridine + C15812 + ATP <=> tRNA containing s2U + C15811 + PPi + AMP  (cytosol)
   Genes: rxy:Rxyl_1354 or pdc:CDIF630_01434

53. Diphthine:ammonia ligase (ADP-forming), EC 6.3.1.14, 6.3.2.22
   Diphthine + ATP + NH3 <=> Diphthamide + ADP + Phosphate + H+  (cytosol)
   Genes: pdc:CDIF630_01578

54. dTDPglucose 4-epimerase, EC 5.1.3.2
   dTDPglucose <=> dTDP-galactose  (cytosol)
   Genes: cdc:CD196_2555

55. DNA replication
   dATP + 0.5 dCTP + TTP + 0.5 dGTP + 4 ATP + H2O => DNA replication + 4 ADP + 4 Phosphate + PPi  (cytosol)

56. diacylglycerol kinase (n-C16:0), EC 2.7.1.107
   1,2-Diacyl-sn-glycerol dihexadecanoyl + ATP <=> 1,2-dihexadecanoyl-sn-glycerol 3-phosphate + ADP  (cytosol)

57. CDP-Diacylglycerol pyrophostatase (n-C16:0), EC 3.6.1.26
   CDP-1,2-dihexadecanoylglycerol + H2O <=> CMP + H+ + 1,2-dihexadecanoyl-sn-glycerol 3-phosphate  (cytosol)

58. Phospholipase A1 (phosphatidate, n-C16:0) (periplasm), EC 3.1.1.32
   H2O + 1,2-dihexadecanoyl-sn-glycerol 3-phosphate <=> H+ + Palmitate + 2-hexadecanoyl-sn-glycerol 3-phosphate  (cytosol)

59. Lysophospholipase L2 (2-acylglycerophosphotidate, n-C16:0), EC 3.1.1.5
   2-hexadecanoyl-sn-glycerol 3-phosphate + H2O <=> 2 H+ + Glycerol-3-phosphate + Palmitate  (cytosol)

60. Phosphatidylglycerol synthase (n-C16:0), EC 2.7.8.5
   CDP-1,2-dihexadecanoylglycerol + Glycerol-3-phosphate <=> Phosphatidylglycerophosphate dihexadecanoyl + CMP  (cytosol)

61. Lipid composition
   0.005 Phosphatidylglycerophosphate ditetradecanoyl + 0.005 Phosphatidylglycerol dioctadecanoyl + 0.005 Diglucosyl-1,2 dimyristoylglycerol + 0.005 Monoglucosyl-1,2 dimyristoylglycerol + 0.005 Phosphatidylglycerophosphate dihexadecanoyl + 0.005 Diglucosyl-1,2 dipalmitoylglycerol + 0.005 Monoglucosyl-1,2 dipalmitoylglycerol => Lipid  (cytosol)

62. Phosphatidylglycerol synthase (n-C14:0), EC 2.7.8.5
   Glycerol-3-phosphate + CDP-1,2-ditetradecanoylglycerol <=> CMP + Phosphatidylglycerophosphate ditetradecanoyl  (cytosol)

63. Lysophospholipase L1 (2-acylglycerophosphotidate, n-C18:0) (periplasm), EC 3.1.1.5
   H2O + 1-octadecanoyl-sn-glycerol 3-phosphate <=> H+ + Glycerol-3-phosphate + ocdca  (cytosol)

64. Lysophospholipase L2 (2-acylglycerophosphotidate, n-C14:0), EC 3.1.1.5
   H2O + 2-tetradecanoyl-sn-glycerol 3-phosphate <=> 2 H+ + Glycerol-3-phosphate + Myristic acid  (cytosol)

65. Phospholipase A1 (phosphatidate, n-C14:0) (periplasm), EC 3.1.1.32
   1,2-ditetradecanoyl-sn-glycerol 3-phosphate + H2O <=> 2-tetradecanoyl-sn-glycerol 3-phosphate + H+ + Myristic acid  (cytosol)

66. Phospholipase A2 (phosphatidate, n-C18:0) (periplasm), EC 3.1.1.4
   1,2-dioctadecanoyl-sn-glycerol 3-phosphate + H2O <=> 1-octadecanoyl-sn-glycerol 3-phosphate + 2 H+ + ocdca  (cytosol)

67. 4-Hydroxybenzoate,Nad(P)H:Oxygen Oxidoreductase (1-Hydroxylating, Decarboxylating), EC 1.14.13.64
   NADH-P-OR-NOP + O2 + 2 H+ + 4-Hydroxybenzoate <=> NAD(P)+ + H2O + CO2 + Quinol  (cytosol)

68. 4-Aminobenzoate Hydroxylase, EC 1.14.13.27
   O2 + 2 H+ + ABEE + NADH-P-OR-NOP <=> H2O + CO2 + p-Aminophenol + NAD(P)+  (cytosol)

69. Peptidoglycan synthesis
   Undecaprenyl-diphospho-N-acetylmuramoyl-(N-acetylglucosamine)-L-alanyl-gamma-D-glutamyl-L-lysyl-D-alanyl-D-alanine + Undecaprenyl-diphospho-N-acetylmuramoyl--N-acetylglucosamine-L-ala-D-glu-meso-2-6-diaminopimeloyl-D-ala-D-ala + 4 ATP + H2O => generic peptidoglycan (mass) + Bactoprenyl diphosphate + 0.5 D-Alanine + 4 ADP + 4 Phosphate  (cytosol)

70. Gram positive cell wall biosynthesis
   0.05 Teichoic acid + 1.5 generic peptidoglycan (mass) => Cell Wall polymer  (cytosol)

71. CDP-Diacylglycerol pyrophostatase (n-C14:0), EC 3.6.1.26
   CDP-1,2-ditetradecanoylglycerol + H2O <=> CMP + H+ + 1,2-ditetradecanoyl-sn-glycerol 3-phosphate  (cytosol)

72. diacylglycerol kinase (n-C14:0), EC 2.7.1.107
   1,2-Diacyl-sn-glycerol ditetradecanoyl + ATP <=> ADP + 1,2-ditetradecanoyl-sn-glycerol 3-phosphate  (cytosol)

73. 4-amino-2-methyl-5-phosphomethylpyrimidine synthetase
   H2O + AIR => 2 Formate + 4 H+ + 4-Amino-5-phosphomethyl-2-methylpyrimidine  (cytosol)

74. nitrite oxidase
   O2 + 2 Nitrite => 2 Nitrate + 2 H+  (cytosol)

75. palmitoyl-UDP-glucosyltransferase (monoglucosyl)
   UDP-glucose + 1,2-Diacyl-sn-glycerol dihexadecanoyl <=> UDP + Monoglucosyl-1,2 dipalmitoylglycerol  (cytosol)

76. palmitoyl-UDP-glucosyltransferase (diglucosyl)
   Monoglucosyl-1,2 dipalmitoylglycerol + UDP-glucose <=> Diglucosyl-1,2 dipalmitoylglycerol + UDP  (cytosol)

77. Protoporphyrinogen oxidase, EC 1.3.3.4
   3 O2 + 6 H+ + ProtoporphyrinogenIX <=> 6 H2O + Protoporphyrin  (cytosol)

78. protoporphyrinogen oxidase (anaerobic), EC 1.3.3.4
   3 Fumarate + ProtoporphyrinogenIX <=> 3 Succinate + Protoporphyrin  (cytosol)

79. Deoxycytidine kinase, EC 2.7.1.74
   ATP + Deoxycytidine => H+ + dCMP + dGDP  (cytosol)

80. Teichoic acid biosynthesis
   CDPglycerol + N-Acetyl-beta-D-mannosaminyl-1,4-N-acetyl-D- glucosaminyldiphosphoundecaprenol => CMP + Teichoic acid  (cytosol)

81. alcohol dehydrogenase [NAD(P)+], EC 1.1.1.71
   NAD + H+ + Fenchyl alcohol <=> NADH + (R)-(+)-Citronellal  (cytosol)

82. Aldehyde Dehydrogenase [Nad(P)+], EC 1.2.1.5
   (R)-(+)-Citronellal + H2O + NADP <=> Decanoate + NADPH  (cytosol)

83. Sodium Pump, EC 3.6.3.9, 7.2.2.l
   H2O [extracellular] + ATP [cytosol] + 2 K+ [extracellular] + 3 Na+ [extracellular] <=> 2 K+ [cytosol] + ADP [cytosol] + Phosphate [cytosol] + H+ [cytosol] + 3 Na+ [cytosol]

84. myristoyl-UDP-glucosyltransferase (monoglucosyl)
   UDP-glucose + 1,2-Diacyl-sn-glycerol ditetradecanoyl <=> UDP + Monoglucosyl-1,2 dimyristoylglycerol  (cytosol)

85. myristoyl-UDP-glucosyltransferase (diglucosyl)
   UDP-glucose + Monoglucosyl-1,2 dimyristoylglycerol <=> UDP + Diglucosyl-1,2 dimyristoylglycerol  (cytosol)

86. rxn47121_c
   UTP + Deoxyadenosine <=> UDP + H+ + dAMP  (cytosol)

87. RNA transcription
   0.5 CTP + 0.5 UTP + 2 ATP + 0.5 GTP + H2O => RNA transcription + 2 ADP + 2 Phosphate + PPi  (cytosol)

88. biotin carboxylase, EC 6.3.4.14
   ATP + H2CO3 + Holo-[carboxylase] <=> Carboxybiotin-carboxyl-carrier protein + ADP + Phosphate + H+  (cytosol)
   Genes: cdf:CD630_19380

89. Acetyl-Coa Carboxylase (Biotin-Dependent), EC 6.4.1.2
   Acetyl-CoA + Carboxybiotin-carboxyl-carrier protein <=> Malonyl-CoA + Holo-[carboxylase]  (cytosol)
   Genes: cdf:CD630_19370 or cdf:CD630_19360

90. b-ketoacyl synthetase (n-C18:1)
   15 NADPH + Acetyl-CoA + 22 H+ + 8 Malonyl-CoA <=> octadecenoate + 7 H2O + 15 NADP + 9 CoA + 8 CO2  (cytosol)

91. Fatty acid oxidation (octadecenoate)
   8 H2O + ATP + 8 NAD + 9 CoA + 7 FAD + octadecenoate <=> 8 NADH + PPi + AMP + 9 Acetyl-CoA + 9 H+ + 7 FADH2  (cytosol)

92. b-ketoacyl synthetase (n-C14:0)
   12 NADPH + Acetyl-CoA + 17 H+ + 6 Malonyl-CoA => Myristic acid + 5 H2O + 12 NADP + 7 CoA + 6 CO2  (cytosol)

93. fatty acid synthase (n-C8:0), lumped reaction
   6 NADPH + Acetyl-CoA + 8 H+ + 3 Malonyl-CoA => octanoate + 2 H2O + 6 NADP + 4 CoA + 3 CO2  (cytosol)

94. fatty acid synthase (n-C10:0)
   2 NADPH + 3 H+ + Malonyl-CoA + octanoate => H2O + 2 NADP + CoA + CO2 + Decanoate  (cytosol)

95. B-Ketoacyl Synthetase (Palmitate, N-C16:0)
   14 NADPH + Acetyl-CoA + 20 H+ + 7 Malonyl-CoA => 6 H2O + 14 NADP + 8 CoA + 7 CO2 + Palmitate  (cytosol)

96. B-Ketoacyl Synthetase (Octadecanoate)
   16 NADPH + Acetyl-CoA + 23 H+ + 8 Malonyl-CoA => 7 H2O + 16 NADP + 9 CoA + 8 CO2 + ocdca  (cytosol)

97. Cofactor Pool
   0.005 BIOT + 0.005 PAN + 0.005 Pyridoxol + 0.005 Folate + 0.005 Nicotinamide + 0.005 ABEE + 0.005 Riboflavin + 0.005 Thiamin + 0.005 Co2+ + 0.005 Mn2+ + 0.005 Mg + 0.005 Na+ + 0.005 Ca2+ + 0.005 Fe2+ + 0.005 K+ + 0.005 Cl- + 0.005 Acetyl-CoA + 0.0005 CoA + 0.0005 FAD + 0.005 NAD + 0.005 NADH + 0.005 NADP + 0.005 NADPH + 0.005 ATP + 0.005 ADP + 0.5 Phosphate + 0.005 PPi + 0.005 GTP + 0.005 GDP => Cofactor Pool  (cytosol)

98. 1,2-Dihydroxy-1,2-dihydrophenylacetyl-CoA Hydratase/Isomerase/Ketothiolase complex
   1,2-Dihydroxy-1,2-dihydrophenylacetyl-CoA + 2 H2O + CoA <=> Acetyl-CoA + H+ + (3S)-3-Hydroxyadipyl-CoA + H2  (cytosol)

99. RXN-11281
   neryl cation <=> alpha-terpinyl cation + H2  (cytosol)

100. RXN-11289
   Isopentenyldiphosphate + DMAPP + H2 <=> PPi + 4 H+ + neryl diphosphate  (cytosol)

101. RXN-11280
   neryl diphosphate + 3 H+ <=> neryl cation + PPi  (cytosol)

102. Phenylacetyl-CoA oxygenase/reductase
   O2 + Phenylacetyl-CoA + H2 <=> 1,2-Dihydroxy-1,2-dihydrophenylacetyl-CoA  (cytosol)

103. RXN-11287
   alpha-terpinyl cation <=> (-)-beta-Phellandrene + H+  (cytosol)

104. cardiolipin synthase (periplasmic, n-C18:0)
   2 Phosphatidylglycerol dioctadecanoyl <=> cardiolipin tetraoctadecanoyl + Glycerol  (cytosol)

105. cardiolipin hydrolase (periplasm, n-C18:0)
   cardiolipin tetraoctadecanoyl + H2O <=> 1,2-dioctadecanoyl-sn-glycerol 3-phosphate + Phosphatidylglycerol dioctadecanoyl  (cytosol)